blankName (saracardoso/Metabolic_Models): Nucleotide metabolism
Organism: Homo sapiens
118 reactions and 159 genes.

- dUDP + H2O => dUMP + H+ + Pi in the cytosol. MAR03965 (EC 3.6.1.23), encoded by DUT.
- ADP + dUDP <=> ATP + dUMP in the cytosol. MAR03968 (EC 2.7.4.9), encoded by DTYMK.
- ATP + H2O => AMP + H+ + PPi in the mitochondria. MAR03966 (EC 3.6.1.19), encoded by ITPA.
- CDP + GDP <=> CMP + GTP in the cytosol. MAR03967 (EC 2.7.4.14), encoded by CMPK1.
- ADP + H2O => AMP + H+ + Pi in the extracellular. MAR03999 (EC 3.6.1.5), encoded by ENTPD1 or ENTPD3 or ENTPD8. PMID 11278936. Closed in the default model.
- ADP + CDP <=> ATP + CMP in the cytosol. MAR04024 (EC 2.7.4.14, 2.7.4.25), encoded by CMPK1. PMID 10462544, 11912132, 132087, 7581800, 8867780.
- ADP + CDP <=> ATP + CMP in the mitochondria. MAR04026 (EC 2.7.4.14), encoded by CMPK2. PMID 10462544, 11912132, 132087, 7581800, 8867780.
- ATP + thymidine => ADP + dTMP + H+ in the cytosol. MAR04054 (EC 2.7.1.21), encoded by TK1. PMID 1063125, 14519855, 3457791. Closed in the default model.
- H2O + UTP => H+ + Pi + UDP in the extracellular. MAR04061 (EC 3.6.1.39, 3.6.1.5), encoded by ENTPD1 or ENTPD3 or ENTPD8. PMID 15652174, 16752921, 17095758.
- adenosine + ATP => ADP + AMP + H+ in the mitochondria. MAR04083, encoded by ADK or DCK.
- GTP + H2O => GDP + H+ + Pi in the extracellular. MAR04136 (EC 3.6.5.1, 3.6.5.2, 3.6.5.3, 3.6.5.4, 3.6.5.5, 3.6.5.6), encoded by ENTPD2 or DNM2 or DNM1L or EEF1A2 or DNM1 or ENTPD1 or EFL1 or EEF1A1 or GFM2 or EEF2 or ENTPD3 or GFM1 or CANT1 or TUFM or ENTPD5 or ENTPD8 or ENTPD4 or ENTPD6 or DNM3. PMID 15652174, 16752921, 17095758.
- ATP + cytidine => ADP + CMP + H+ in the cytosol. MAR04180 (EC 2.7.1.48), encoded by UCK1 or UCK2 or UCKL1. PMID 132087, 64250. Closed in the default model.
- ATP + H+ + sulfate => adenylyl sulfate + PPi in the cytosol. MAR04185 (EC 2.7.7.4), encoded by PAPSS1 or PAPSS2. PMID 10679223. Closed in the default model.
- adenylyl sulfate + ATP => ADP + H+ + PAPS in the cytosol. MAR04186 (EC 2.7.1.25), encoded by PAPSS1 or PAPSS2. PMID 10679223, 11931637. Closed in the default model.
- H2O + IDP => H+ + IMP + Pi in the extracellular. MAR04342 (EC 3.6.1.5, 3.6.1.6), encoded by ENTPD2 or ENTPD1 or ENTPD3 or CANT1 or ENTPD5 or ENTPD8 or ENTPD4 or ENTPD6. PMID 15652174, 16752921, 17095758. Closed in the default model.
- 5,6-Dihydrouracil + NAD+ <=> H+ + NADH + uracil in the cytosol. MAR04344 (EC 1.3.1.1), no gene assigned. PMID 1260500.
- 2-deoxy-D-ribose-1-phosphate + uracil <=> deoxyuridine + Pi in the cytosol. MAR04680 (EC 2.4.2.3), encoded by UPP2 or UPP1. PMID 14038100, 14156740, 6198074, 7838140.
- ATP + deoxyuridine => ADP + dUMP + H+ in the cytosol. MAR04641 (EC 2.7.1.21), encoded by TK1. PMID 1063125, 16630572, 3457791. Closed in the default model.
- ATP + thymidine => ADP + dTMP + H+ in the mitochondria. MAR04483 (EC 2.7.1.21), encoded by TK2. PMID 1063125, 14519855, 3457791.
- dCDP + H2O => dCMP + H+ + Pi in the cytosol. MAR04516 (EC 3.6.1.12), encoded by DCTPP1. PMID 6121703.
- dCMP + H2O => dUMP + NH3 in the cytosol. MAR04507 (EC 3.5.4.12), encoded by DCTD. PMID 8448179. Closed in the default model.
- dCDP + dGDP <=> dCMP + dGTP in the cytosol. MAR08450 (EC 2.7.4.14), encoded by CMPK1.
- 2 dCDP <=> dCMP + dCTP in the cytosol. MAR08452 (EC 2.7.4.14), encoded by CMPK1.
- dADP + dCDP <=> dATP + dCMP in the cytosol. MAR08454 (EC 2.7.4.14), encoded by CMPK1.
- 0.3 dATP + 0.2 dCTP + 0.2 dGTP + 0.3 dTTP => DNA + PPi in the cytosol. MAR07160 (EC 2.7.7.7), encoded by (POLE4 and POLE3) or (POLD1 and POLD3 and POLD2 and POLD4) or (POLA2 and POLA1) or (POLA2 and POLD1 and POLD3 and POLE2 and POLA1 and POLD2 and POLE4 and POLE3 and POLD4 and POLE) or REV3L or POLQ or POLB or POLI or RFC5 or TENT4A or POLK or POLM or POLN or MYBBP1A or POLG or POLL or POLH or POLG2.
- DNA + H2O => 0.3 dAMP + 0.2 dCMP + 0.2 dGMP + 0.3 dTMP + H+ in the cytosol. MAR07163 (EC 3.1.11.2), encoded by (RAD1 and RAD9A) or ATRIP or TREX2 or TREX1. Closed in the default model.
- dCDP + UDP <=> dCMP + UTP in the cytosol. MAR08456 (EC 2.7.4.14), encoded by CMPK1.
- CDP + dCDP <=> CTP + dCMP in the cytosol. MAR08463 (EC 2.7.4.14), encoded by CMPK1.
- 0.18 ATP + 0.3 CTP + 0.34 GTP + 0.18 UTP => PPi + RNA in the cytosol. MAR07161 (EC 2.7.7.6, 2.7.7.19, 2.7.7.52), encoded by (POLR3G or POLR3GL) and (PAPOLA or PAPOLG or TENT2 or PAPOLB) and (TUT7 or TUT4 or TUT1) and POLR2J and POLR3B and POLR2B and POLR3E and POLR1H and POLR1A and POLR2E and POLRMT and POLR2F and POLR3H and POLR2C and POLR2I and MTPAP and POLR1B and POLR3F and POLR1E and POLR2D and POLR2K and POLR3A and POLR3K and POLR2H and POLR2G and POLR3D and POLR1C and POLR2L and POLR2A and POLR3C and POLR1D. Closed in the default model.
- H2O + RNA => 0.18 AMP + 0.3 CMP + 0.34 GMP + H+ + 0.18 UMP in the cytosol. MAR07164 (EC 3.1.11.2), encoded by (RAD1 and RAD9A) or ATRIP or TREX2 or TREX1. Closed in the default model.
- CDP + UDP <=> CTP + UMP in the cytosol. MAR07863 (EC 2.7.4.14), encoded by CMPK1.
- 2 CDP <=> CMP + CTP in the cytosol. MAR08465 (EC 2.7.4.14), encoded by CMPK1.
- 2 UDP <=> UMP + UTP in the cytosol. MAR07865 (EC 2.7.4.14), encoded by CMPK1.
- GDP + UDP <=> GTP + UMP in the cytosol. MAR07867 (EC 2.7.4.14), encoded by CMPK1.
- dADP + UDP <=> dATP + UMP in the cytosol. MAR07869 (EC 2.7.4.14), encoded by CMPK1.
- CDP + dADP <=> CMP + dATP in the cytosol. MAR08469 (EC 2.7.4.14), encoded by CMPK1.
- dCDP + UDP <=> dCTP + UMP in the cytosol. MAR07871 (EC 2.7.4.14), encoded by CMPK1.
- CDP + dCDP <=> CMP + dCTP in the cytosol. MAR08471 (EC 2.7.4.14), encoded by CMPK1.
- dGDP + UDP <=> dGTP + UMP in the cytosol. MAR07873 (EC 2.7.4.14), encoded by CMPK1.
- CDP + dGDP <=> CMP + dGTP in the cytosol. MAR08448 (EC 2.7.4.14), encoded by CMPK1.
- CDP + UDP <=> CMP + UTP in the cytosol. MAR08467 (EC 2.7.4.14), encoded by CMPK1.
- ATP + deoxyguanosine => ADP + dGMP + H+ in the mitochondria. MAR04601 (EC 2.7.1.113), encoded by DGUOK. PMID 15748706.
- ATP + deoxyadenosine => ADP + dAMP + H+ in the cytosol. MAR04633 (EC 2.7.1.76), encoded by ADA. PMID 11812127, 202960.
- 10-formyl-THF + GAR => H+ + N-formyl-GAR + THF in the cytosol. MAR04806 (EC 2.1.2.2), encoded by GART. PMID 11381136, 4084560, 9265631.
- guanosine + H2O => NH3 + xanthosine in the cytosol. MAR05394 (EC 3.5.4.15), no gene assigned. PMID 10348987, 14725335. Closed in the default model.
- 0.18 ADP + 0.3 CDP + 0.34 GDP + 0.18 UDP => Pi + RNA in the cytosol. MAR07162 (EC 2.7.7.8), encoded by (POLR3G or POLR3GL) and (PAPOLA or PAPOLG or TENT2 or PAPOLB) and (TUT7 or TUT4 or TUT1) and POLR2J and POLR3B and POLR2B and POLR3E and POLR1H and POLR1A and POLR2E and POLRMT and POLR2F and POLR3H and POLR2C and POLR2I and MTPAP and POLR1B and POLR3F and POLR1E and POLR2D and POLR2K and POLR3A and POLR3K and POLR2H and POLR2G and POLR3D and POLR1C and POLR2L and POLR2A and POLR3C and POLR1D.
- AMP + H2O => adenosine + Pi in the lysosome. MAR07713 (EC 3.1.3.5), encoded by NT5C2 or NT5C1A or NT5C3A or NT5C or NT5E or NT5C3B or NT5C1B or NT5M or NT5C1B-RDH14. Closed in the default model.
- H2O + UMP => Pi + uridine in the lysosome. MAR07716 (EC 3.1.3.5), encoded by NT5C2 or NT5C1A or NT5C3A or NT5C or NT5E or NT5C3B or NT5C1B or NT5M or NT5C1B-RDH14. Closed in the default model.
- CMP + H2O => cytidine + Pi in the lysosome. MAR07721 (EC 3.1.3.5), encoded by NT5C2 or NT5C1A or NT5C3A or NT5C or NT5E or NT5C3B or NT5C1B or NT5M or NT5C1B-RDH14. Closed in the default model.
- dTMP + H2O => Pi + thymidine in the lysosome. MAR07725 (EC 3.1.3.-), encoded by NT5C2 or NT5C1A or NT5C3A or NT5C or NT5E or NT5C3B or NT5C1B or NT5M or NT5C1B-RDH14. Closed in the default model.
- GMP + H2O => guanosine + Pi in the lysosome. MAR07728 (EC 3.1.3.5), encoded by NT5C2 or NT5C1A or NT5C3A or NT5C or NT5E or NT5C3B or NT5C1B or NT5M or NT5C1B-RDH14. Closed in the default model.
- ADP + GDP => AMP + GTP in the cytosol. MAR07800 (EC 2.7.4.3), encoded by AK5. Closed in the default model.
- ADP + GDP <=> AMP + GTP in the mitochondria. MAR07801 (EC 2.7.4.10), encoded by AK3.
- 2 dADP => dAMP + dATP in the cytosol. MAR07802 (EC 2.7.4.3), encoded by AK5. Closed in the default model.
- 2 UDP <=> UMP + UTP in the nucleus. MAR07866 (EC 2.7.4.14), encoded by CMPK1.
- CDP + UDP <=> CTP + UMP in the nucleus. MAR07864 (EC 2.7.4.14), encoded by CMPK1.
- ADP + CTP => ATP + CDP in the nucleus. MAR07885 (EC 2.7.4.6), encoded by NME1-NME2 or NME1 or NME2. Closed in the default model.
- CDP + dGDP <=> CMP + dGTP in the nucleus. MAR08449 (EC 2.7.4.14), encoded by CMPK1.
- dGDP + UDP <=> dGTP + UMP in the nucleus. MAR07874 (EC 2.7.4.14), encoded by CMPK1.
- ADP + dGTP => ATP + dGDP in the nucleus. MAR07888 (EC 2.7.4.6), encoded by NME1-NME2 or NME1 or NME2. Closed in the default model.
- dCDP + dGDP <=> dCMP + dGTP in the nucleus. MAR08451 (EC 2.7.4.14), encoded by CMPK1.
- 2 dCDP <=> dCMP + dCTP in the nucleus. MAR08453 (EC 2.7.4.14), encoded by CMPK1.
- dADP + dCDP <=> dATP + dCMP in the nucleus. MAR08455 (EC 2.7.4.14), encoded by CMPK1.
- dADP + UDP <=> dATP + UMP in the nucleus. MAR07870 (EC 2.7.4.14), encoded by CMPK1.
- ADP + dATP => ATP + dADP in the nucleus. MAR07892 (EC 2.7.4.6), encoded by NME1-NME2 or NME1 or NME2. Closed in the default model.
- CDP + dADP <=> CMP + dATP in the nucleus. MAR08470 (EC 2.7.4.14), encoded by CMPK1.
- GDP + UDP <=> GTP + UMP in the nucleus. MAR07868 (EC 2.7.4.14), encoded by CMPK1.
- dCDP + UDP <=> dCTP + UMP in the nucleus. MAR07872 (EC 2.7.4.14), encoded by CMPK1.
- ADP + dCTP => ATP + dCDP in the nucleus. MAR07891 (EC 2.7.4.6), encoded by NME1-NME2 or NME1 or NME2. Closed in the default model.
- dCDP + UDP <=> dCMP + UTP in the nucleus. MAR08457 (EC 2.7.4.14), encoded by CMPK1.
- ADP + dCDP <=> ATP + dCMP in the nucleus. MAR08459 (EC 2.7.4.14), encoded by CMPK1.
- CDP + dCDP <=> CTP + dCMP in the nucleus. MAR08460 (EC 2.7.4.14), encoded by CMPK1.
- 2 CDP <=> CMP + CTP in the nucleus. MAR08466 (EC 2.7.4.14), encoded by CMPK1.
- dCDP + GDP <=> dCMP + GTP in the nucleus. MAR08462 (EC 2.7.4.14), encoded by CMPK1.
- ADP + dCMP + H+ <=> ATP + deoxycytidine in the nucleus. MAR08478 (EC 2.7.1.74), encoded by DCK.
- dCMP + H+ + UDP <=> deoxycytidine + UTP in the nucleus. MAR08479 (EC 2.7.1.74), encoded by DCK.
- deoxycytidine + H2O => deoxyuridine + NH3 in the nucleus. MAR08480 (EC 3.5.4.5), encoded by AICDA. Closed in the default model.
- ADP + UTP => ATP + UDP in the nucleus. MAR07884 (EC 2.7.4.6), encoded by NME1-NME2 or NME1 or NME2. Closed in the default model.
- CDP + UDP <=> CMP + UTP in the nucleus. MAR08468 (EC 2.7.4.14), encoded by CMPK1.
- CDP + dCDP <=> CMP + dCTP in the nucleus. MAR08472 (EC 2.7.4.14), encoded by CMPK1.
- ADP + UDP <=> ATP + UMP in the nucleus. MAR07876 (EC 2.7.4.14), encoded by CMPK1.
- ADP + CDP <=> ATP + CMP in the nucleus. MAR08458 (EC 2.7.4.14), encoded by CMPK1.
- CDP + GDP <=> CMP + GTP in the nucleus. MAR08464 (EC 2.7.4.14), encoded by CMPK1.
- ADP + UDP <=> ATP + UMP in the mitochondria. MAR07875 (EC 2.7.4.14), encoded by CMPK2.
- H2O + UMP => Pi + uridine in the mitochondria. MAR07717, encoded by NT5C2 or NT5C1A or NT5C3A or NT5C or NT5E or NT5C3B or NT5C1B or NT5M or NT5C1B-RDH14.
- ADP + dITP => ATP + dIDP in the cytosol. MAR07878 (EC 2.7.4.6), encoded by NME1-NME2 or NME3 or NME4 or NME5 or NME7 or NME6 or NME1 or NME2. Closed in the default model.
- dITP + H2O => dIMP + H+ + PPi in the cytosol. MAR07879 (EC 3.6.1.19), encoded by ITPA.
- dIMP + H2O => deoxyinosine + Pi in the cytosol. MAR07880 (EC 3.1.3.-), encoded by NT5C.
- ADP + dITP => ATP + dIDP in the nucleus. MAR07881 (EC 2.7.4.6), encoded by NME1-NME2 or NME1 or NME2. Closed in the default model.
- ADP + GTP => ATP + GDP in the nucleus. MAR07882 (EC 2.7.4.6), encoded by NME1-NME2 or NME1 or NME2. Closed in the default model.
- ADP + UTP <=> ATP + UDP in the mitochondria. MAR07883 (EC 2.7.4.6), encoded by NME1-NME2 or NME3 or NME4 or NME5 or NME7 or AK9 or NME6 or NME1 or NME2.
- ADP + dTTP <=> ATP + dTDP in the mitochondria. MAR07886 (EC 2.7.4.6), encoded by NME1-NME2 or NME3 or NME4 or NME5 or NME7 or AK9 or NME6 or NME1 or NME2.
- ADP + dTTP => ATP + dTDP in the nucleus. MAR07887 (EC 2.7.4.6), encoded by NME1-NME2 or NME1 or NME2. Closed in the default model.
- ADP + dUTP => ATP + dUDP in the nucleus. MAR07889 (EC 2.7.4.6), encoded by NME1-NME2 or NME1 or NME2. Closed in the default model.
- ADP + dCTP <=> ATP + dCDP in the mitochondria. MAR07890 (EC 2.7.4.6), encoded by NME1-NME2 or NME3 or NME4 or NME5 or NME7 or AK9 or NME6 or NME1 or NME2.
- ADP + ITP => ATP + IDP in the nucleus. MAR07893 (EC 2.7.4.6), encoded by NME1-NME2 or NME1 or NME2. Closed in the default model.
- cGMP + H2O => GMP + H+ in the nucleus. MAR08083 (EC 3.1.4.35), encoded by PDE4A or PDE8A or PDE6C or PDE4C or PDE10A or PDE8B or PDE4D or PDE1A or PDE1B or PDE11A or PDE6A or PDE6B or IL18BP or PDE5A or PDE6H or PDE3B or PDE1C or PDE6D or PDE9A or PDE7B or PDE3A or PDE4B or PDE6G or PDE2A or PDE7A. Closed in the default model.
- cGMP + H2O => GMP + H+ in the Golgi apparatus. MAR08085 (EC 3.1.4.17), encoded by PDE4A or PDE8A or PDE6C or PDE4C or PDE10A or PDE8B or PDE4D or PDE1A or PDE1B or PDE11A or PDE6A or PDE6B or IL18BP or PDE5A or PDE6H or PDE3B or PDE1C or PDE6D or PDE9A or PDE7B or PDE3A or PDE4B or PDE6G or PDE2A or PDE7A. Closed in the default model.
- cAMP + H2O => AMP + H+ in the Golgi apparatus. MAR08087 (EC 3.1.4.17), encoded by PDE4A or PDE8A or PDE6C or PDE4C or PDE10A or PDE8B or PDE4D or PDE1A or PDE1B or PDE11A or PDE6A or PDE6B or IL18BP or PDE5A or PDE6H or PDE3B or PDE1C or PDE6D or PDE9A or PDE7B or PDE3A or PDE4B or PDE6G or PDE2A or PDE7A. Closed in the default model.
- ADP-glucose + H2O => AMP + glucose-1-phosphate + 2 H+ in the cytosol. MAR08443 (EC 3.6.1.13), encoded by NUDT5 or ADPRM or NUDT9. Closed in the default model.
- ADP-mannose + H2O => AMP + 2 H+ + mannose-1-phosphate in the cytosol. MAR08444 (EC 3.6.1.13), encoded by NUDT5 or ADPRM or NUDT9. Closed in the default model.
- ATP + cytidine => ADP + CMP + H+ in the mitochondria. MAR08445, encoded by UCK1 or UCK2 or UCKL1.
- cytidine + H2O => NH3 + uridine in the nucleus. MAR08446 (EC 3.5.4.5), encoded by AICDA. Closed in the default model.
- dCDP + GDP => dCMP + GTP in the cytosol. MAR08461 (EC 2.7.4.3), encoded by AK5. Closed in the default model.
- deoxyadenosine + H2O => deoxyinosine + NH3 in the extracellular. MAR08473 (EC 3.5.4.4), encoded by ADA.
- ATP + 2 H2O => AMP + 2 H+ + 2 Pi in the extracellular. MAR08474 (EC 3.6.1.5, 3.6.1.6, 3.6.1.42), encoded by ENTPD2 or ENTPD1 or ENTPD3 or CANT1 or ENTPD5 or ENTPD8 or ENTPD4 or ENTPD6. Closed in the default model.
- ADP + dCMP + H+ <=> ATP + deoxycytidine in the mitochondria. MAR08477, encoded by DCK.
- dADP + dGDP => dATP + dGMP in the mitochondria. MAR08481, no gene assigned. Closed in the default model.
- H+ + NADPH + oxidized thioredoxin => NADP+ + thioredoxin in the mitochondria. MAR08482 (EC 1.8.1.9), encoded by TXNRD2 or TXNRD3 or TXNRD1. Closed in the default model.
- dUTP + H2O => dUMP + H+ + PPi in the nucleus. MAR08483 (EC 3.6.1.23), encoded by DUT.
- H2O + UDP => H+ + Pi + UMP in the Golgi apparatus. MAR08485 (EC 3.6.1.6), encoded by CANT1 or ENTPD4 or ENTPD6.
- adenosine + Pi <=> adenine + ribose-1-phosphate in the cytosol. MAR08486 (EC 2.4.2.1), encoded by PNP.
- H2O + UMP => Pi + uridine in the extracellular. MAR08487 (EC 3.1.3.5), encoded by NT5C3A or NT5E.
- H2O + XTP => H+ + PPi + xanthosine-5-phosphate in the cytosol. MAR08488 (EC 3.6.1.19), encoded by ITPA.
- H2O + ITP => H+ + IMP + PPi in the cytosol. MAR08489 (EC 3.6.1.19), encoded by ITPA.
- ATP + dUMP => ADP + dUDP in the mitochondria. MAR04640 (EC 2.7.4.4, 2.7.4.9), encoded by DTYMK. PMID 13363863, 13363863. Closed in the default model.
- ATP + deoxyuridine => ADP + dUMP + H+ in the mitochondria. MAR06625 (EC 2.7.1.21), encoded by TK2. Closed in the default model.
- dUMP + H2O => deoxyuridine + Pi in the mitochondria. MAR06626 (EC 3.1.3.-), encoded by NT5C or NT5M. Closed in the default model.